Path2Models BMID000000141086: Biosynthesis of ansamycins
Organism: Thermoanaerobacter pseudethanolicus (strain ATCC 33223 / 39E)
1 reaction and 2 genes.
The model assigns no subsystems; reactions are grouped by the KEGG pathway of their KEGG reaction, so a group may be only a fragment of its pathway. Arrows are two-way because the pipeline did not curate directions.

- sedoheptulose 7-phosphate(2-) + 1-deoxy-1-imino-D-erythrose 4-phosphate <=> 3-amino-3-deoxy-D-fructose 6-phosphate + D-ribose 5-phosphate in the intracellular. sedoheptulose-7-phosphate:D-glyceraldehyde-3-phosphate glycolaldehydetransferase (EC 2.2.1.-, 2.2.1.1), encoded by Teth39_0491 or Teth39_0492.